A KEGG organism pathway
Organism: Methanothermobacter sp. KEPCO-1 (Prokaryotes > Archaea > Methanobacteriota > Methanothermobacter)
Derived from the reference map by orthology, which does not show that the pathway is active here.
Only part of this genome's gene assignments is listed here.

Reactions
  2-Oxoadipate => Glutaryl-CoA. 2-Oxoadipate + CoA + NAD+ <=> Glutaryl-CoA + CO2 + NADH + H+ (R01933, EC 1.2.1.-). Catalysed by dihydrolipoyl dehydrogenase: FVF72_03400.
  Acetoacetyl-CoA => Acetyl-CoA. 2 Acetyl-CoA <=> CoA + Acetoacetyl-CoA (R00238, EC 2.3.1.9). Catalysed by acetyl-CoA C-acetyltransferase: FVF72_07580.

This pathway is Tryptophan metabolism - Methanothermobacter sp. KEPCO-1.
KEGG pathway metk00380
Class: Metabolism > Amino acid metabolism
